Riboflavin metabolism in Methylocystis bryophila
Subsystem of mbry_add_from_modelseed_4.xml_model (xinlia/BuildGEM), a genome-scale metabolic model of Methylocystis bryophila. It holds 9 reactions.
The model file names no subsystems; reactions are grouped by the subsystem or pathway that their identifiers have in BiGG, VMH, KEGG or MetaCyc, so a group may be only a fragment of its pathway.

reaction | equation | compartment | EC | gene rule | PMID
5-amino-6-(5-phosphoribitylamino)uracil:NADP+ 1'-oxidoreductase | 5-Amino-6--5-phosphoribitylaminouracil + NADP => NADPH + H+ + 5-Amino-6--5-phosphoribosylaminouracil | cytosol | 1.1.1.193 | - | -
R09083 | O2 + FMNH2 => Dimethylbenzimidazole + H2O + D-Erythrose4-phosphate | cytosol | 1.14.99.40, 1.13.11.79 | - | -
D-ribulose 5-phosphate formate-lyase (L-3,4-dihydroxybutan-2-one 4-phosphate-forming) | D-Ribulose5-phosphate => 3-4-dihydroxy-2-butanone4-phosphate + Formate + H+ | cytosol | 4.1.99.12 | - | -
5-amino-6-(D-ribitylamino)uracil butanedionetransferase | 4--1-D-Ribitylamino-5-aminouracil + 3-4-dihydroxy-2-butanone4-phosphate => 6-7-Dimethyl-8--1-D-ribityllumazine + 2 H2O + Phosphate + H+ | cytosol | 2.5.1.78 | - | -
6,7-Dimethyl-8-(1-D-ribityl)lumazine:6,7-dimethyl-8-(1-D-ribityl)lumazine 2,3-butanediyltransferase | H+ + 2 6-7-Dimethyl-8--1-D-ribityllumazine => Riboflavin + 4--1-D-Ribitylamino-5-aminouracil | cytosol | 2.5.1.9 | - | -
ATP:riboflavin 5'-phosphotransferase | Riboflavin + ATP => ADP + FMN | cytosol | 2.7.1.26 | - | -
ATP:FMN adenylyltransferase | FMN + ATP => PPi + FAD | cytosol | 2.7.7.2 | - | -
GTP 7,8-8,9-dihydrolase (diphosphate-forming) | 3 H2O + GTP => 2,5-Diamino-6-(5'-phosphoribosylamino)-4-pyrimidineone + PPi + Formate + 3 H+ | cytosol | 3.5.4.25 | - | -
2,5-Diamino-6-hydroxy-4-(5-phosphoribosylamino)-pyrimidine 2-aminohydrolase | H2O + H+ + 2,5-Diamino-6-(5'-phosphoribosylamino)-4-pyrimidineone => 5-Amino-6--5-phosphoribosylaminouracil + NH3 | cytosol | 3.5.4.26 | - | -